Exchange and demand reactions in Allisonella histaminiformans DSM 15230
Subsystem of EMBL GEMs Allisonella histaminiformans DSM 15230, a genome-scale metabolic model of Allisonella histaminiformans DSM 15230. It holds 109 reactions.

Boundary reactions, extracellular space, both ways: H2O; Meso-2,6-Diaminoheptanedioate; H+; 2-Oxobutanoate; L-Leucine; L-alanine-D-glutamate-meso-2,6-diaminoheptanedioate; 4-Aminobenzoate; L-Alanine; Chloride; 4-Aminobutanoate; Acetaldehyde; Acetate; Phosphate; R Acetoin; Ammonium; Adenine; L-Malate; D-Alanyl-D-alanine; L-Asparagine; D-Alanine; L-Glutamine; L-Serine; L-Threonine; L-Arginine; N-Acetyl-D-glucosamine(anhydrous)N-Acetylmuramic acid; D Arabinose; Fe3+; L-Lysine; Ornithine; L-Aspartate; Potassium; L-Proline; Benzoate; Calcium; Magnesium; Mn2+; Co2+; Zinc; Succinate; CO2; Coenzyme A; Cu2+; O2; L-Cystathionine; L-Glutamate; Diacetyl; D-Lactate; Deoxyribose; Phosphoethanolamine KDO(2)-lipid (A); Formaldehyde; Fe2+; Enterochelin; Fe-enterobactin; Folate; Fumarate; D-Glucose 1-phosphate; Sn-Glycero-3-phosphoethanolamine; Glycerophosphoglycerol; D-Glucose 6-phosphate; D-Galactose; Galactitol; D-Glucuronate; Glycolate; 4-Amino-4-deoxy-L-arabinose modified core oligosaccharide lipid A (G. metallireducens, variant 1); 4-Amino-4-deoxy-L-arabinose modified core oligosaccharide lipid A (G. metallireducens, variant 2); Guanine; Hydrogen sulfide; L-Histidine; 4-Hydroxyphenylacetate; Hypoxanthine; Indole 3 acetaldehyde; L-Isoleucine; Indole; KDO(2)-lipid IV(A); L-Lactate; D-Mannose 1-phosphate; Two linked disacharide pentapeptide murein units (uncrosslinked, middle of chain); Two disacharide linked murein units, pentapeptide crosslinked tetrapeptide (A2pm->D-ala) (middle of chain); Two disacharide linked murein units, pentapeptide corsslinked tripeptide (A2pm->A2pm) (middle of chain); Three linked disacharide pentapeptide murein units (uncrosslinked, middle of chain); Three disacharide linked murein units (pentapeptide crosslinked tetrapeptide (A2pm->D-ala) tetrapeptide corsslinked tetrapeptide (A2pm->D-ala)) (middle of chain); Two disacharide linked murein units, tetrapeptide corsslinked tetrapeptide (A2pm->D-ala) (middle of chain); Three disacharide linked murein units (tetrapeptide crosslinked tetrapeptide (A2pm->D-ala) & tetrapeptide corsslinked tetrapeptide (A2pm->D-ala)) (middle of chain); Two linked disacharide pentapeptide and tetrapeptide murein units (uncrosslinked, middle of chain); Two linked disacharide tetrapeptide murein units (uncrosslinked, middle of chain); Two linked disacharide tetrapeptide and tripeptide murein units (uncrosslinked, middle of chain); Two linked disacharide pentapeptide and tripeptide murein units (uncrosslinked, middle of chain); L-Methionine; Undecaprenyl-diphospho-N-acetylmuramoyl-(N-acetylglucosamine)-L-ala-D-glu-meso-2,6-diaminopimeloyl-D-ala-D-ala; Undecaprenyl diphosphate; NMN; Nitrite; N Ribosylnicotinamide C11H15N2O5; Nitrate; Phthiocerol dimycocerosate A (Mtb); (R)-Pantothenate; Propionate (n-C3:0); O-Phospho-L-serine; Putrescine; Sulfate; L-Valine; Spermidine; D-Ribose; D-tartrate; Thymine; Undecaprenyl phosphate; Uracil; Xanthosine.
Boundary reactions, cytosol, leaves the system: 4-Hydroxy-benzyl alcohol.